One subsystem of metaCycRxns (SysBioChalmers/RAVEN), a genome-scale metabolic model of an organism or community that the file does not name: 7 reactions.

1. alkene,NADH:oxygen oxidoreductase, EC 1.14.13.69
   NADH + O2 + Propene + H+ => NAD + (R)-1,2-Epoxypropane + H2O

2. (R)-2-hydroxypropyl-CoM:2-mercaptoethanesulfonate lyase, EC 4.4.1.23
   CoM + (R)-1,2-Epoxypropane => 2-(R)-Hydroxypropyl-CoM

3. 2-(2-(R)-Hydroxypropylthio)ethanesulfonate dehydrogenase, EC 1.1.1.268
   2-(R)-Hydroxypropyl-CoM + NAD => 2-Oxopropyl-CoM + NADH + H+

4. 2-mercaptoethanesulfonate,acetoacetate:NADP+ oxidoreductase, EC 1.8.1.5
   2-Oxopropyl-CoM + CO2 + NADPH => Acetoacetate + CoM + NADP

5. (S)-2-hydroxypropyl-CoM:2-mercaptoethanesulfonate lyase, EC 4.4.1.23
   CoM + (S)-1,2-Epoxypropane => 2-(S)-Hydroxypropyl-CoM

6. 2-(2-(S)-Hydroxypropylthio)ethanesulfonate dehydrogenase, EC 1.1.1.269
   2-(S)-Hydroxypropyl-CoM + NAD => 2-Oxopropyl-CoM + NADH + H+

7. alkene,NADH:oxygen oxidoreductase, EC 1.14.13.69
   NADH + O2 + Propene + H+ => NAD + (S)-1,2-Epoxypropane + H2O

Subsystem: propene degradation